Phenylalanine metabolism in Escherichia coli BCE006 MS 23
Subsystem of AGORA2 Escherichia coli BCE006 MS 23, a genome-scale metabolic model of Escherichia coli BCE006 MS 23, version 2.01. It holds 33 reactions and 35 genes.

reaction | equation | compartment | EC | gene rule | PMID
3HCINNMH: 3-hydroxycinnamate hydroxylase | 3-hydroxycinnamic acid + H+ + NADH + O2 → 2,3-dihydroxicinnamic acid + H2O + NAD+ | cytosol | 1.14.13.- | ECBCE006MS23_RS01900 | -
DHCINDO: 2,3-dihydroxycinnamate 1,2-dioxygenase | 2,3-dihydroxicinnamic acid + O2 → H+ + 2-hydroxy-6-ketononatrienedioate | cytosol | 1.13.11.16 | ECBCE006MS23_RS01905 | -
HKNTDH: 2-hydroxy-6-ketononotrienedioate hydrolase | H2O + 2-hydroxy-6-ketononatrienedioate → Fumarate + H+ + 2-Oxopent-4-enoate | cytosol | 3.7.1.14 | ECBCE006MS23_RS01910 | -
OP4ENH: 2-oxopent-4-enoate hydratase | H2O + 2-Oxopent-4-enoate → 4-Hydroxy-2-oxopentanoate | cytosol | 4.2.1.80 | WP_000160710.1 or ECBCE006MS23_RS01915 | -
HOPNTAL: 4-hydroxy-2-oxopentanoate aldolase | 4-Hydroxy-2-oxopentanoate → Acetaldehyde + Pyruvate | cytosol | 4.1.3.39 | (WP_001013494.1 or ECBCE006MS23_RS01925) or (ECBCE006MS23_RS01925 or WP_001013494.1) | -
3HPPPNH: 3-(3-hydroxy-phenyl)propionate hydroxylase | 3-(3-hydroxy-phenyl)propionate + H+ + NADH + O2 → 3-(2,3-Dihydroxyphenyl)propanoate + H2O + NAD+ | cytosol | 1.14.13.- | ECBCE006MS23_RS01900 | -
HPPPNDO: 2,3-dihydroxypheylpropionate 1,2-dioxygenase | 3-(2,3-Dihydroxyphenyl)propanoate + O2 → H+ + 2-Hydroxy-6-oxonona-2,4-diene-1,9-dioate | cytosol | 1.13.11.16 | ECBCE006MS23_RS01905 | -
HKNDDH: 2-hydroxy-6-ketonona-2,4-dienedioic acid hydrolase | H2O + 2-Hydroxy-6-oxonona-2,4-diene-1,9-dioate → H+ + 2-Oxopent-4-enoate + Succinate | cytosol | 3.7.1.- | ECBCE006MS23_RS01910 | -
CINNDO: Cinnamate dioxygenase | trans-Cinnamate + H+ + NADH + O2 → cis-3-(3-carboxyethenyl)-3,5-cyclohexadiene-1,2-diol + NAD+ | cytosol | 1.14.12.19, 1.14.12.- | ECBCE006MS23_RS14020 or ECBCE006MS23_RS14025 | -
DHCIND: 2,3-dihydroxycinnamate dehydrogenase | cis-3-(3-carboxyethenyl)-3,5-cyclohexadiene-1,2-diol + NAD+ → 2,3-dihydroxicinnamic acid + H+ + NADH | cytosol | 1.3.1.87 | ECBCE006MS23_RS14035 | -
DDPA: 3-deoxy-D-arabino-heptulosonate 7-phosphate synthetase | D-Erythrose 4-phosphate + H2O + Phosphoenolpyruvate → 2-Dehydro-3-deoxy-D-arabino-heptonate 7-phosphate + phosphate | cytosol | 4.1.2.15 | unknown genes and (ECBCE006MS23_RS09300 or ECBCE006MS23_RS03960 or ECBCE006MS23_RS14365) | -
DHQS: 3-dehydroquinate synthase | 2-Dehydro-3-deoxy-D-arabino-heptonate 7-phosphate → 3-Dehydroquinate + phosphate | cytosol | 4.2.3.4 | ECBCE006MS23_RS18965 or WP_001416949.1 | -
DHQTi: 3-dehydroquinate dehydratase, irreversible | 3-Dehydroquinate → 3-Dehydroshikimate + H2O | cytosol | 4.2.1.10 | ECBCE006MS23_RS09235 | -
SHK3Dr: shikimate dehydrogenase | 3-Dehydroshikimate + H+ + NADPH ⇌ NADP+ + Shikimate | cytosol | 1.1.1.25 | ECBCE006MS23_RS25540 or ECBCE006MS23_RS09230 or WP_000451243.1 or WP_001397352.1 | -
SHK3OR: shikimate:NAD+ 3-oxidoreductase | NAD+ + Shikimate ⇌ 3-Dehydroshikimate + H+ + NADH | cytosol | - | WP_001397352.1 | -
SHKK: shikimate kinase | ATP + Shikimate → ADP + H+ + Shikimate 5-phosphate | cytosol | 2.7.1.71 | 1125637.3.3730_1.peg | -
PSCVT: 3-phosphoshikimate 1-carboxyvinyltransferase | Phosphoenolpyruvate + Shikimate 5-phosphate ⇌ 5-O-(1-Carboxyvinyl)-3-phosphoshikimate + phosphate | cytosol | 2.5.1.19 | 1125637.3.960.peg | -
CHORS: chorismate synthase | 5-O-(1-Carboxyvinyl)-3-phosphoshikimate → chorismate + phosphate | cytosol | 4.2.3.5 | 1125637.3.2540.peg | -
CHORM: chorismate mutase | chorismate → Prephenate | cytosol | 5.4.99.5 | 1125637.3.2793_10_13.peg or 1125637.3.2794_10_23.peg or 1125637.3.490_10.peg | -
LAGAT: L-arogenate aminotransferase | L-Arogenate + 2-Oxoglutarate ⇌ L-glutamate + Prephenate | cytosol | - | ECBCE006MS23_RS17425 or WP_001301395.1 | -
PHETA1: Phenylalanine Transaminase | 2-Oxoglutarate + L-phenylalanine ⇌ L-glutamate + keto-phenylpyruvate | cytosol | 2.6.1.1, 2.6.1.42, 2.6.1.5, 2.6.1.57, 2.6.1.58, 2.6.1.9 | 1125637.3.2212_20.peg or 1125637.3.4462_16.peg or 1125637.3.980_21.peg | -
PPOR: Phenylpyruvate:Oxygen Oxidoreductase (Hydroxylating, Decarboxylating) | O2 + keto-phenylpyruvate → 2-Hydroxyphenylacetate + CO2 | cytosol | 1.13.11.27 | ECBCE006MS23_RS23430 or ECBCE006MS23_RS23430 | -
LARGNAT: L-arogenate:2-oxoglutarate aminotransferase | L-Arogenate + Oxaloacetate ⇌ L-aspartate + Prephenate | cytosol | 2.6.1.57 | 1125637.3.2212_20.peg or 1125637.3.4462_16.peg or 1125637.3.980_21.peg | -
PPNDH: prephenate dehydratase | H+ + Prephenate → CO2 + H2O + keto-phenylpyruvate | cytosol | 4.2.1.51 | 1125637.3.2793_10_13.peg | -
QUI3OR: L-quinate:NADP+ 3-oxidoreductase | NADP+ + Quinate ⇌ 3-Dehydroquinate + H+ + NADPH | cytosol | - | WP_001397352.1 | -
QUI5OR: Quinate:NAD+ 5-oxidoreductase | NAD+ + Quinate ⇌ 3-Dehydroquinate + H+ + NADH | cytosol | - | WP_001397352.1 | -
MELTOX: Melilotate 3-monooxygenase | H+ + Melilotate + NADH + O2 → 3-(2,3-Dihydroxyphenyl)propanoate + H2O + NAD+ | cytosol | 1.14.13.4 | ECBCE006MS23_RS01900 | -
PACCOAL: Phenylacetate Coenzyme A Ligase | ATP + CoA + phenylacetate → AMP + phenylacetyl-CoA(4-) + Diphosphate | cytosol | 6.2.1.30 | - | -
PHACOAO: predicted multicomponent oxygenase/reductase subunit for phenylacetic acid degradation | H2O + O2 + phenylacetyl-CoA(4-) → cis-dihydrodiol derivative of phenylacetyl-CoA | cytosol | 1.14.13.149 | - | -
KACOAT2: Beta-ketoadipyl-CoA thiolase | CoA + cis-dihydrodiol derivative of phenylacetyl-CoA + H2O → Acetyl-CoA + 3-hydroxyadipyl-CoA | cytosol | 2.3.1.16 | - | -
PHYCBOXL: L-Phenylalanine Carboxy-Lyase | H+ + L-phenylalanine → CO2 + 2-phenylethanamine | cytosol | 4.1.1.28, 4.1.1.53 | WP_001385005.1 or ECBCE006MS23_RS22150 | -
PPPNDO: Phenylpropanoate Dioxygenase | H+ + NADH + O2 + Phenylpropanoate → cis-3-(3-carboxyethyl)-3,5-cyclohexadiene-1,2-diol + NAD+ | cytosol | 1.14.12.19 | ECBCE006MS23_RS14020 or ECBCE006MS23_RS14025 or (unknown gene and ECBCE006MS23_RS14030) | -
DHPPD: 2,3-dihydroxyphenylpropionate dehydrogenase | cis-3-(3-carboxyethyl)-3,5-cyclohexadiene-1,2-diol + NAD+ → 3-(2,3-Dihydroxyphenyl)propanoate + H+ + NADH | cytosol | 1.3.1.87 | ECBCE006MS23_RS14035 | -

Genes: ECBCE006MS23_RS01900, 1125637.3.2793_10_13.peg, 1125637.3.2794_10_23.peg, 1125637.3.490_10.peg, 1125637.3.2540.peg, ECBCE006MS23_RS14020, ECBCE006MS23_RS14025, ECBCE006MS23_RS09300, ECBCE006MS23_RS03960, ECBCE006MS23_RS14365, ECBCE006MS23_RS14035, ECBCE006MS23_RS01905, ECBCE006MS23_RS18965, WP_001416949.1, ECBCE006MS23_RS09235, ECBCE006MS23_RS01910, WP_001013494.1, ECBCE006MS23_RS01925, ECBCE006MS23_RS17425, WP_001301395.1, 1125637.3.2212_20.peg, 1125637.3.4462_16.peg, 1125637.3.980_21.peg, WP_000160710.1, ECBCE006MS23_RS01915, WP_001385005.1, ECBCE006MS23_RS22150, ECBCE006MS23_RS23430, ECBCE006MS23_RS14030, 1125637.3.960.peg, WP_001397352.1, ECBCE006MS23_RS25540, ECBCE006MS23_RS09230, WP_000451243.1, 1125637.3.3730_1.peg